One subsystem of 546.470 (emmamglass/ProbioticsAndWomensHealth), a genome-scale metabolic model of Citrobacter freundii: 33 reactions and 53 genes.
The model file names no subsystems; reactions are grouped by the subsystem or pathway that their identifiers have in BiGG, VMH, KEGG or MetaCyc, so a group may be only a fragment of its pathway.
Identifiers like cpot:FOB25_02025 are KEGG genes, often of other species, which seem to stand in for this genome's matching genes.

- 2-Oxepin-2(3H)-ylideneacetyl-CoA + H2O <-> (5Z)-3,8-dioxooct-5-enoyl-CoA in the cytosol. 2-oxepin-2(3H)-ylideneacetyl-CoA hydrolyase (EC 3.3.2.12, 3.7.1.16), encoded by cpot:FOB25_02025.
- (5Z)-3,8-dioxooct-5-enoyl-CoA + H2O + NADP <-> (5Z)-7-carboxy-3-oxohept-5-enoyl-CoA + NADPH + 2 H+ in the cytosol. 3-Oxo-5,6-Dehydrosuberyl-Coa Semialdehyde:Nadp+ Oxidoreductase (EC 1.17.1.7, 1.2.1.91), encoded by cpot:FOB25_02025.
- CoA + (5Z)-7-carboxy-3-oxohept-5-enoyl-CoA <-> Acetyl-CoA + 5-Carboxy-2-pentenoyl-CoA in the cytosol. 3-oxo-5,6-dehydrosuberyl-CoA thiolase (EC 2.3.1.16), encoded by cpot:FOB25_01990 or cpot:FOB25_01975.
- Acetyl-CoA + Succinyl-CoA <-> 3-Oxoadipyl-CoA + CoA in the cytosol. Succinyl-CoA:acetyl-CoA C-acyltransferase (EC 2.3.1.-, 2.3.1.16, 2.3.1.174), encoded by cbra:A6J81_24530 or cif:AL515_01875 or cpot:FOB25_01975.
- (3S)-3-Hydroxyadipyl-CoA + NAD <-> 3-Oxoadipyl-CoA + NADH + H+ in the cytosol. 3-Hydroxyadipyl-Coa Dehydrogenase (EC 1.1.1.157, 1.1.1.35), encoded by cbra:A6J81_04325 or cpot:FOB25_18625 or cpot:FOB25_10780 or cpot:FOB25_01985.
- NAD + CoA + Acetaldehyde <-> NADH + Acetyl-CoA + H+ in the cytosol. Acetaldehyde Dehydrogenase (Acetylating) (EC 1.2.1.10), encoded by cfd:CFNIH1_11850 or cpot:FOB25_22285 or cbra:A6J81_24085.
- (3S)-3-Hydroxyadipyl-CoA <-> 5-Carboxy-2-pentenoyl-CoA + H2O in the cytosol. 2,3-Dehydroadipyl-Coa Hydratase (EC 4.2.1.17), encoded by cpot:FOB25_18625 or cpot:FOB25_10780 or dex:HWD60_13890 or kgo:CEW81_12565.
- Dihydro-3-coumaric acid + NADH + O2 + H+ -> H2O + NAD + 2,3-Dihydroxyphenylpropanoate in the cytosol. 3-(3-Hydroxyphenyl)Propanoate,Nadh:Oxygen Oxidoreductase (2-Hydroxylating) (EC 1.14.13.127), encoded by cpot:FOB25_06060.
- 2,3-Dihydroxyphenylpropanoate + O2 -> 2-Hydroxy-6-oxonona-2,4-diene-1,9-dioate + H+ in the cytosol. 2,3-dihydroxypheylpropionate 1,2-dioxygenase (EC 1.13.11.16), encoded by cpar:CUC49_01475.
- 2-Hydroxy-6-oxonona-2,4-diene-1,9-dioate + H2O -> Succinate + H+ + Oxopent-4-enoate in the cytosol. 2-Hydroxy-6-Oxonona-2,4-Diene-1,9-Dioate Succinylhydrolase (EC 3.7.1.-, 3.7.1.14), encoded by cpot:FOB25_06050.
- Oxopent-4-enoate + H2O <-> 4-Hydroxy-2-oxovalerate in the cytosol. 2-oxopent-4-enoate hydratase (EC 4.2.1.80), encoded by cpar:CUC49_01485 or ebw:BWG_0239.
- Pyruvate + Acetaldehyde <-> 4-Hydroxy-2-oxovalerate in the cytosol. 4-Hydroxy-2-Oxopentanoate Pyruvate-Lyase (Acetaldehyde-Forming) (EC 4.1.3.39), encoded by elp:P12B_c0312.
- 3-Coumaric acid + NADH + O2 + H+ -> H2O + NAD + 2,3-dihydroxicinnamic acid in the cytosol. (2E)-3-(3-Hydroxyphenyl)Prop-2-Enoate,Nadh:Oxygen Oxidoreductase (2-Hydroxylating) (EC 1.14.13.127), encoded by cpot:FOB25_06060.
- O2 + 2,3-dihydroxicinnamic acid -> 2-Hydroxy-6-ketononatrienedioate + H+ in the cytosol. 2,3-dihydroxycinnamate 1,2-dioxygenase (EC 1.13.11.16), encoded by cpar:CUC49_01475.
- H2O + 2-Hydroxy-6-ketononatrienedioate -> H+ + Fumarate + Oxopent-4-enoate in the cytosol. 2-hydroxy-6-ketononotrienedioate hydrolase (EC 3.7.1.-, 3.7.1.14), encoded by cpot:FOB25_06050.
- L-Glutamate + Phenylpyruvate <-> 2-Oxoglutarate + L-Phenylalanine in the cytosol. Phenylalanine Transaminase (EC 2.6.1.1, 2.6.1.5, 2.6.1.57), encoded by cku:UL82_00420 or cyo:CD187_09055 or cyo:CD187_22305 or cbra:A6J81_08125.
- L-Phenylalanine + H+ -> Phenethylamine + CO2 in the cytosol. L-Phenylalanine Carboxy-Lyase (Phenylethylamine-Forming) (EC 4.1.1.28, 4.1.1.53), encoded by mag:amb2852.
- H2O + O2 + Phenethylamine -> alpha-Tolualdehyde + NH3 + H2O2 in the cytosol. Aminephen-Rxn.P (EC 1.4.3.21, 1.4.3.4, 1.4.3.6), encoded by sen:SACE_4854.
- O2 + L-Phenylalanine -> H2O + CO2 + 2-Phenylacetamide in the cytosol. L-Phenylalanine:Oxygen Oxidoreductase (Decarboxylating) (EC 1.11.1.21, 1.11.1.7, 1.13.12.9), encoded by cyo:CD187_22960.
- H+ + 2-Phenylacetamide + H2O <-> PACT + NH3 in the cytosol. 2-phenylacetamide amidohydrolase (EC 3.5.1.4), encoded by lagg:B0E33_10030 or vei:Veis_0353.
- ATP + CoA + PACT -> AMP + PPi + 2 H+ + Phenylacetyl-CoA in the cytosol. Phenylacetate-Coa Ligase (EC 6.2.1.30), encoded by cyo:CD187_14225 or dba:Dbac_1405 or dov:DSCO28_35770 or dalk:DSCA_28400 or dwd:DSCW_47150.
- NADPH + Phenylacetyl-CoA + O2 + H+ -> NADP + 2-(1,2-Epoxy-1,2-dihydrophenyl)acetyl-CoA + H2O in the cytosol. Phenylacetyl-Coa:Oxygen Oxidoreductase (1,2-Epoxidizing) (EC 1.14.13.149), encoded by kgo:CEW81_12585 or cyo:CD187_14255 or pob:LPB03_08155 or cyo:CD187_14275 or wfu:AXE80_01435 or snz:DC008_03770 or kie:NCTC12125_01350 or kgo:CEW81_12580.
- 2 Chinone + H2O + Phenylacetyl-CoA <-> Phenylglyoxylyl-CoA + 2 Quinol in the cytosol. phenylacetyl-CoA:quinone oxidoreductase (EC 1.17.5.1), encoded by eba:ebA5395 or azd:CDA09_15505 or azd:CDA09_15515.
- H2O + Phenylglyoxylyl-CoA -> Benzoylformate + CoA + H+ in the cytosol. phenylglyoxylyl-CoA hydrolase (EC 3.1.2.25), encoded by eba:ebA5395 or azd:CDA09_15505 or azd:CDA09_15515.
- H2O + Phenylacetyl-CoA -> 2-phenylacetate + CoA + H+ in the cytosol. R09840 (EC 3.1.2.-), encoded by kgo:CEW81_12550.
- L-Phenylalanine -> NH3 + (E)-Cinnamate in the cytosol. Phenylalanine Ammonia-Lyase (EC 4.3.1.24, 4.3.1.25, 4.3.1.5), no gene assigned.
- (E)-Cinnamate + NADH + O2 + H+ -> cis-3-(3-Carboxyethenyl)-3,5-cyclohexadiene-1,2-diol + NAD in the cytosol. trans-Cinnamate,NADH:oxygen oxidoreductase (2,3-hydroxylating) (EC 1.14.12.19), encoded by cif:AL515_17215 or cpot:FOB25_17740 or cyo:CD187_06575 or cif:AL515_17220.
- NAD + cis-3-(3-Carboxyethenyl)-3,5-cyclohexadiene-1,2-diol -> 2,3-dihydroxicinnamic acid + NADH + H+ in the cytosol. (2E)-3-(Cis-5,6-Dihydroxycyclohexa-1,3-Dien-1-Yl)Prop-2-Enoate:Nad+ Oxidoreductase (EC 1.3.1.87), encoded by cyo:CD187_06580.
- NADH + H+ + (E)-Cinnamate <-> Phenylpropanoate + NAD in the cytosol. Phenylpropanoate:NAD+ delta2-oxidoreductase (EC 1.3.1.31), encoded by tep:TepRe1_1798.
- Phenylpropanoate + NADH + O2 + H+ -> cis-3-(3-carboxyethyl)-3,5-cyclohexadiene-1,2-diol + NAD in the cytosol. 3-phenylpropanoate,NADH:oxygen oxidoreductase (2,3-hydroxylating) (EC 1.14.12.19), encoded by cif:AL515_17215 or cpot:FOB25_17740 or cyo:CD187_06575 or cif:AL515_17220.
- NAD + cis-3-(3-carboxyethyl)-3,5-cyclohexadiene-1,2-diol -> NADH + H+ + 2,3-Dihydroxyphenylpropanoate in the cytosol. 3-(Cis-5,6-Dihydroxycyclohexa-1,3-Dien-1-Yl)Propanoate:Nad+ Oxidoreductase (EC 1.3.1.87), encoded by cyo:CD187_06580.
- 2-Oxepin-2(3H)-ylideneacetyl-CoA -> 2-(1,2-Epoxy-1,2-dihydrophenyl)acetyl-CoA in the cytosol. 2-(1,2-Epoxy-1,2-Dihydrophenyl)Acetyl-Coa Isomerase (EC 5.3.3.18), encoded by cpot:FOB25_01990.
- Hippurate + H2O <-> Glycine + Benzoate in the cytosol. N-Benzoylglycine amidohydrolase (EC 3.5.1.32), encoded by ara:Arad_9070.

Genes: lagg:B0E33_10030, vei:Veis_0353, cpar:CUC49_01475, kgo:CEW81_12585, cyo:CD187_14255, pob:LPB03_08155, cyo:CD187_14275, wfu:AXE80_01435, snz:DC008_03770, kie:NCTC12125_01350, kgo:CEW81_12580, mag:amb2852, cif:AL515_17215, cpot:FOB25_17740, cyo:CD187_06575, cif:AL515_17220, cyo:CD187_22960, cyo:CD187_14225, dba:Dbac_1405, dov:DSCO28_35770, dalk:DSCA_28400, dwd:DSCW_47150, eba:ebA5395, azd:CDA09_15505, azd:CDA09_15515, cpot:FOB25_02025, cpot:FOB25_06060, cbra:A6J81_04325, cpot:FOB25_18625, cpot:FOB25_10780, cpot:FOB25_01985, cku:UL82_00420, cyo:CD187_09055, cyo:CD187_22305, cbra:A6J81_08125, tep:TepRe1_1798, dex:HWD60_13890, kgo:CEW81_12565, sen:SACE_4854, cbra:A6J81_24530, cif:AL515_01875, cpot:FOB25_01975, cpot:FOB25_01990, elp:P12B_c0312, cfd:CFNIH1_11850, cpot:FOB25_22285, cbra:A6J81_24085, cpar:CUC49_01485, ebw:BWG_0239, cpot:FOB25_06050, cyo:CD187_06580, ara:Arad_9070, kgo:CEW81_12550

Subsystem: Phenylalanine metabolism